Pyrimidine metabolism - Chlamydia trachomatis RC-J/966
KEGG pathway ctmj00240
Organism: Chlamydia trachomatis RC-J/966 (Prokaryotes > Bacteria > Chlamydiota > Chlamydia)
Derived from the reference map by orthology, which does not show that the pathway is active here.
Class: Metabolism > Nucleotide metabolism

## Pyrimidine ribonucleotide biosynthesis, UMP => UDP/UTP,CDP/CTP (module M00052, complete in this genome)
1) UMP <=> UDP. ATP + UMP <=> ADP + UDP (R00158, EC 2.7.4.22). Catalysed by uridylate kinase: pyrH (CTRC966_03585).
2) UDP <=> UTP. ATP + UDP <=> ADP + UTP (R00156, EC 2.7.4.6). Catalysed by nucleoside-diphosphate kinase: ndk (CTRC966_02645).
3) UTP => CTP. ATP + UTP + Ammonia <=> ADP + Orthophosphate + CTP (R00571, EC 6.3.4.2). Catalysed by CTP synthase: pyrG (CTRC966_00955). Alternatively: ATP + UTP + L-Glutamine + H2O <=> ADP + Orthophosphate + CTP + L-Glutamate (R00573, EC 6.3.4.2). Catalysed by CTP synthase: pyrG.
4) CTP <=> CDP. ATP + CDP <=> ADP + CTP (R00570, EC 2.7.4.6). Catalysed by nucleoside-diphosphate kinase: ndk.

## Deoxyribonucleotide biosynthesis, ADP/GDP/CDP/UDP => dATP/dGTP/dCTP/dUTP (module M00053, complete in this genome)
1) ADP => dADP. dADP + Thioredoxin disulfide + H2O <=> Thioredoxin + ADP (R02017, EC 1.17.4.1). Catalysed by ribonucleoside-diphosphate reductase alpha chain: CTRC966_04415; ribonucleoside-diphosphate reductase beta chain: CTRC966_04420.
2) dADP => dATP. ATP + dADP <=> ADP + dATP (R01137, EC 2.7.4.6). Catalysed by nucleoside-diphosphate kinase: ndk.
3) New starting compound: GDP => dGDP. dGDP + Thioredoxin disulfide + H2O <=> GDP + Thioredoxin (R02019, EC 1.17.4.1). Catalysed by ribonucleoside-diphosphate reductase alpha chain: CTRC966_04415; ribonucleoside-diphosphate reductase beta chain: CTRC966_04420.
4) dGDP => dGTP. ATP + dGDP <=> ADP + dGTP (R01857, EC 2.7.4.6). Catalysed by nucleoside-diphosphate kinase: ndk.
5) New starting compound: CDP => dCDP. dCDP + Thioredoxin disulfide + H2O <=> Thioredoxin + CDP (R02024, EC 1.17.4.1). Catalysed by ribonucleoside-diphosphate reductase alpha chain: CTRC966_04415; ribonucleoside-diphosphate reductase beta chain: CTRC966_04420.
6) dCDP <=> dCTP. ATP + dCDP <=> ADP + dCTP (R02326, EC 2.7.4.6). Catalysed by nucleoside-diphosphate kinase: ndk.
7) New starting compound: UDP => dUDP. dUDP + Thioredoxin disulfide + H2O <=> Thioredoxin + UDP (R02018, EC 1.17.4.1). Catalysed by ribonucleoside-diphosphate reductase alpha chain: CTRC966_04415; ribonucleoside-diphosphate reductase beta chain: CTRC966_04420.
8) dUDP <=> dUTP. ATP + dUDP <=> ADP + dUTP (R02331, EC 2.7.4.6). Catalysed by nucleoside-diphosphate kinase: ndk.

## Pyrimidine deoxyribonucleotide biosynthesis, UDP => dTTP (module M00938, partly present)
1) UDP => dUDP. Reaction R02018 (CTRC966_04415, CTRC966_04420), as in step 7 of module M00053.
2) dUDP <=> dUTP. Reaction R02331 (ndk), as in step 8 of module M00053.
3) dUTP => dUMP. dUTP + H2O <=> dUMP + Diphosphate (R02100, EC 3.6.1.23). Catalysed by dUTP diphosphatase: dut (CTRC966_01510).
4) dUMP => dTMP. Reaction R02101 or R06613. No gene is listed for this step.
5) dTMP => dTDP. ATP + dTMP <=> ADP + dTDP (R02094, EC 2.7.4.9). Catalysed by dTMP kinase: tmk (CTRC966_00980).
6) dTDP <=> dTTP. ATP + dTDP <=> ADP + dTTP (R02093, EC 2.7.4.6). Catalysed by nucleoside-diphosphate kinase: ndk.

## Further reactions
- UMP => Uridine. UMP + H2O <=> Uridine + Orthophosphate (R00963, EC 3.1.3.5). Catalysed by 5'/3'-nucleotidase: surE (CTRC966_01130).
- dUMP => dUDP. ATP + dUMP <=> ADP + dUDP (R02098, EC 2.7.4.9). Catalysed by dTMP kinase: tmk.
- dUMP => Deoxyuridine. dUMP + H2O <=> Deoxyuridine + Orthophosphate (R02102, EC 3.1.3.5). Catalysed by 5'/3'-nucleotidase: surE.
- dTMP => Thymidine. dTMP + H2O <=> Thymidine + Orthophosphate (R01569, EC 3.1.3.5). Catalysed by 5'/3'-nucleotidase: surE.
- dTTP => dTMP. dTTP + H2O <=> dTMP + Diphosphate (R11323, EC 3.6.1.-). Catalysed by nucleoside triphosphate pyrophosphatase: CTRC966_01815.
- UTP => UMP. UTP + H2O <=> UMP + Diphosphate (R00662, EC 3.6.1.-). Catalysed by nucleoside triphosphate pyrophosphatase: CTRC966_01815.
- CTP => CMP. CTP + H2O <=> CMP + Diphosphate (R00515, EC 3.6.1.-). Catalysed by nucleoside triphosphate pyrophosphatase: CTRC966_01815.
- CMP => Cytidine. CMP + H2O <=> Cytidine + Orthophosphate (R00511, EC 3.1.3.5). Catalysed by 5'/3'-nucleotidase: surE.
- CMP <=> CDP. ATP + CMP <=> ADP + CDP (R00512, EC 2.7.4.25). Catalysed by CMP/dCMP kinase: cmk (CTRC966_02380).
- dCMP => Deoxycytidine. dCMP + H2O <=> Deoxycytidine + Orthophosphate (R01664, EC 3.1.3.5). Catalysed by 5'/3'-nucleotidase: surE.
- dCMP <=> dCDP. ATP + dCMP <=> ADP + dCDP (R01665, EC 2.7.4.25). Catalysed by CMP/dCMP kinase: cmk.
- 2'-Deoxy-5-hydroxymethylcytidine-5'-diphosphate => 2'-Deoxy-5-hydroxymethylcytidine-5'-triphosphate. 2'-Deoxy-5-hydroxymethylcytidine-5'-diphosphate + ATP <=> 2'-Deoxy-5-hydroxymethylcytidine-5'-triphosphate + ADP (R00139, EC 2.7.4.6). Catalysed by nucleoside-diphosphate kinase: ndk.
- dCTP => dUTP. dCTP + H2O <=> dUTP + Ammonia (R02325, EC 3.5.4.13). Catalysed by dCTP deaminase: dcd (CTRC966_00205).
- 3'-UMP => Uridine. 3'-UMP + H2O <=> Uridine + Orthophosphate (R01877, EC 3.1.3.6). Catalysed by 5'/3'-nucleotidase: surE.
- 3'-CMP => Cytidine. 3'-CMP + H2O <=> Cytidine + Orthophosphate (R02370, EC 3.1.3.6). Catalysed by 5'/3'-nucleotidase: surE.

## Modules complete in this genome
- Pyrimidine ribonucleotide biosynthesis, UMP => UDP/UTP,CDP/CTP (M00052)
- Deoxyribonucleotide biosynthesis, ADP/GDP/CDP/UDP => dATP/dGTP/dCTP/dUTP (M00053)
